glycine biosynthesis II in [Clostridium] fimetarium
Subsystem of 99656.0 (lanl/friendlyNets), a genome-scale metabolic model of [Clostridium] fimetarium. It holds 3 reactions.
The model file names no subsystems; reactions are grouped by the subsystem or pathway that their identifiers have in BiGG, VMH, KEGG or MetaCyc, so a group may be only a fragment of its pathway.

1. RXN-8629 (rxn25042_c0), EC 1.8.1.4
   DIHYDROLIPOYL-GCVH + NAD => PROTEIN-LIPOYLLYSINE + NADH + H+  (cytosol)

2. glycine:H-protein-lipoyllysine oxidoreductase (decarboxylating, acceptor-amino-methylating) (rxn19764_c0), EC 1.4.4.2
   Glycine + H+ + PROTEIN-LIPOYLLYSINE => CO2 + AMINOMETHYLDIHYDROLIPOYL-GCVH  (cytosol)

3. [protein]-8-S-aminomethyldihydrolipoyllysine:tetrahydrofolate aminomethyltransferase (ammonia-forming) (rxn19766_c0), EC 2.1.2.10
   AMINOMETHYLDIHYDROLIPOYL-GCVH + Tetrahydrofolate => NH3 + 5-10-Methylenetetrahydrofolate + DIHYDROLIPOYL-GCVH  (cytosol)